Reactions with no subsystem in an organism or community that the file does not name (part 10 of 16)
Subsystem of gmx (ericamanga/SoybeanSeedModel), a genome-scale metabolic model of an organism or community that the file does not name. It holds 2668 reactions and 6126 genes.

1501. 3.1.3.57-RXN (3_1_3_57_RXN_c)
   H2O + D-myo-inositol (1,4)-bisphosphate => phosphate + 1D-myo-inositol 4-monophosphate  (cytosol)
   Genes: GLYMA.05G132200 or GLYMA.08G086800 or GLYMA.13G247100

1502. RXN-10952 (RXN_10952_c)
   H2O + 1D-myo-inositol 4-monophosphate => phosphate + myo-inositol  (cytosol)

1503. 3.1.3.76-RXN (3_1_3_76_RXN_c)
   H2O + (9S,10S)-10-hydroxy-9-(phosphonooxy) octadecanoate => phosphate + (9S,10S)-9,10-dihydroxyoctadecanoate  (cytosol)
   Genes: GLYMA.12G071800 or GLYMA.15G011400 or GLYMA.13G362400 or GLYMA.U020700 or GLYMA.02G056400

1504. 3.5.1.26-RXN (3_5_1_26_RXN_c)
   H2O + N4-(beta;-N-acetyl-D-glucosaminyl)-L-asparagine => H+ + N-acetyl-beta;-glucosaminylamine + L-aspartate  (cytosol)
   Genes: GLYMA.14G148200 or GLYMA.06G317300

1505. 3.5.1.86-RXN (3_5_1_86_RXN_c)
   H2O + (R)-mandelamide => (R)-mandelate + ammonium  (cytosol)
   Genes: GLYMA.08G106100

1506. 3.6.1.17-RXN (3_6_1_17_RXN_c)
   H2O + P1,P4-bis(5'-guanosyl) tetraphosphate => 2 H+ + GTP + GMP  (cytosol)
   Genes: GLYMA.09G117600 or GLYMA.10G195900 or GLYMA.20G194200 or GLYMA.07G165000

1507. 3.7.1.8-RXN (3_7_1_8_RXN_c)
   H2O + 2,6-dioxo-6-phenylhexa-3-enoate => H+ + benzoate + 2-oxopent-4-enoate  (cytosol)
   Genes: GLYMA.10G111700 or GLYMA.12G184300 or GLYMA.11G209300 or GLYMA.03G194800 or GLYMA.04G056700

1508. BENZOATE--COA-LIGASE-RXN (BENZOATE__COA_LIGASE_RXN_c)
   CoA + ATP + benzoate => diphosphate + AMP + benzoyl-CoA  (cytosol)

1509. RXN-6724 (RXN_6724_c)
   benzoyl-CoA + benzyl alcohol => CoA + benzylbenzoate  (cytosol)
   Genes: GLYMA.19G242100 or GLYMA.10G159600 or GLYMA.03G244600 or GLYMA.02G001100 or GLYMA.19G242000 or GLYMA.03G244300 or GLYMA.01G152000 or GLYMA.03G244400 or GLYMA.19G241900 or GLYMA.10G000300

1510. RXN-6722 (RXN_6722_c)
   S-adenosyl-L-methionine + benzoate => S-adenosyl-L-homocysteine + methyl benzoate  (cytosol)
   Genes: GLYMA.16G134400 or GLYMA.16G134600 or GLYMA.16G134700 or GLYMA.06G010700

1511. RXN-13459 (RXN_13459_c)
   2-oxopent-4-enoate <=> (3Z)-2-oxopent-3-enoate  (cytosol)

1512. RXN-13463 (RXN_13463_c)
   (2Z)-2-hydroxypenta-2,4-dienoate <=> 2-oxopent-4-enoate  (cytosol)

1513. RXN-7282 (RXN_7282_c)
   (2E)-2-hydroxypenta-2,4-dienoate <=> 2-oxopent-4-enoate  (cytosol)

1514. 3.7.1.9-RXN (3_7_1_9_RXN_c)
   H2O + (2Z,4E)-2-hydroxy-6-oxohexa-2,4-dienoate => H+ + Formate + 2-oxopent-4-enoate  (cytosol)
   Genes: GLYMA.10G172600 or GLYMA.04G224500

1515. 4-NITROPHENYLPHOSPHATASE-RXN (4_NITROPHENYLPHOSPHATASE_RXN_c)
   H2O + 4-nitrophenyl phosphate => H+ + phosphate + 4-nitrophenol  (cytosol)
   Genes: GLYMA.09G229200 or GLYMA.13G161900 or GLYMA.17G109400 or GLYMA.06G028100 or GLYMA.12G007500 or GLYMA.06G028200

1516. 4.2.1.107-RXN (4_2_1_107_RXN_c)
   (24R,25R)-3alpha;,7alpha;,12alpha;,24-tetrahydroxy-5beta;-cholestanoyl CoA => H2O + (24E)-3alpha;,7alpha;,12alpha;-trihydroxy-5beta;-cholest-24-enoyl-CoA  (cytosol)
   Genes: GLYMA.14G082800 or GLYMA.17G242300

1517. 4.3.1.17-RXN (4_3_1_17_RXN_c)
   L-Serine => pyruvate + ammonium  (cytosol)
   Genes: GLYMA.08G013500 or GLYMA.05G206600

1518. 5.1.1.17-RXN (5_1_1_17_RXN_c)
   isopenicillin N => penicillin N  (cytosol)
   Genes: GLYMA.03G228300 or GLYMA.20G092400 or GLYMA.10G137700 or GLYMA.02G007800 or GLYMA.19G225600

1519. 5.1.1.18-RXN (5_1_1_18_RXN_c)
   L-Serine => D-serine  (cytosol)
   Genes: GLYMA.05G206600 or GLYMA.08G013500

1520. DSERDEAM-RXN (DSERDEAM_RXN_c)
   D-serine => pyruvate + ammonium  (cytosol)
   Genes: GLYMA.05G206600 or GLYMA.08G013500

1521. RXN-15581 (RXN_15581_c)
   D-serine => H+ + H2O + 2-aminoprop-2-enoate  (cytosol)
   Genes: GLYMA.08G013500 or GLYMA.05G206600

1522. ACETATE--COA-LIGASE-RXN (ACETATE__COA_LIGASE_RXN_x)
   CoA + Acetate + ATP => diphosphate + acetyl-CoA + AMP  (peroxisome)
   Genes: GLYMA.15G135700 or GLYMA.09G029900 or GLYMA.07G242200 or GLYMA.17G031800 or GLYMA.07G242100 or GLYMA.08G115400 or GLYMA.06G208400 or GLYMA.05G155800 or GLYMA.15G207200 or GLYMA.19G107300 or GLYMA.16G044600 or GLYMA.05G157600 or GLYMA.08G113600 or GLYMA.04G144600

1523. ACETYL-COA-ACETYLTRANSFER-RXN (ACETYL_COA_ACETYLTRANSFER_RXN_x)
   2 acetyl-CoA <=> CoA + acetoacetyl-CoA  (peroxisome)
   Genes: GLYMA.02G308500 or GLYMA.14G004600 or GLYMA.07G268500 or GLYMA.17G005300

1524. CITSYN-RXN (CITSYN_RXN_x)
   H2O + acetyl-CoA + Oxaloacetate => H+ + CoA + Citrate  (peroxisome)
   Genes: GLYMA.08G157700 or GLYMA.08G311200 or GLYMA.02G288500 or GLYMA.18G104400 or GLYMA.14G026400 or GLYMA.15G268500

1525. MALSYN-RXN (MALSYN_RXN_x)
   H2O + acetyl-CoA + Glyoxalate => H+ + CoA + L-Malate  (peroxisome)
   Genes: GLYMA.17G128100 or GLYMA.05G045900 or GLYMA.17G128000

1526. MALATE-DEH-RXN (MALATE_DEH_RXN_x)
   NAD+ + L-Malate <=> NADH + H+ + Oxaloacetate  (peroxisome)
   Genes: GLYMA.05G026300 or GLYMA.07G113600 or GLYMA.12G159300 or GLYMA.06G231500 or GLYMA.11G043900 or GLYMA.13G104800 or GLYMA.07G185400 or GLYMA.02G005500 or GLYMA.08G063800 or GLYMA.10G006500 or GLYMA.17G100600 or GLYMA.01G197700 or GLYMA.01G197700 or GLYMA.17G100600 or GLYMA.10G006500 or GLYMA.08G063800 or GLYMA.02G005500 or GLYMA.07G185400 or GLYMA.13G104800 or GLYMA.11G043900 or GLYMA.06G231500 or GLYMA.12G159300 or GLYMA.07G113600 or GLYMA.05G026300

1527. ASPAMINOTRANS-RXN (ASPAMINOTRANS_RXN_x)
   2-KETOGLUTARATE_x + L-ASPARTATE_x <=> L-Glutamate + Oxaloacetate  (peroxisome)
   Genes: GLYMA.08G138800 or GLYMA.11G238300 or GLYMA.11G238200 or GLYMA.05G181000 or GLYMA.18G019100 or GLYMA.18G177700 or GLYMA.06G082400 or GLYMA.03G037700 or GLYMA.17G216000 or GLYMA.04G080700 or GLYMA.14G111800 or GLYMA.01G131100 or GLYMA.06G275700 or GLYMA.16G203600 or GLYMA.09G152700 or GLYMA.12G129700

1528. GPT (ALANINE_AMINOTRANSFERASE_RXN_x)
   2-KETOGLUTARATE_x + L-alanine <=> pyruvate + L-Glutamate  (peroxisome)
   Genes: GLYMA.02G038100 or GLYMA.01G026700 or GLYMA.16G013900 or GLYMA.07G045900 or GLYMA.01G027400 or GLYMA.02G037600

1529. GLYCINE-AMINOTRANSFERASE-RXN (GLYCINE_AMINOTRANSFERASE_RXN_x)
   2-KETOGLUTARATE_x + Glycine <=> Glyoxalate + L-Glutamate  (peroxisome)
   Genes: GLYMA.02G038100 or GLYMA.01G026700 or GLYMA.10G122900 or GLYMA.08G302600 or GLYMA.18G116900

1530. ALANINE--GLYOXYLATE-AMINOTRANSFERASE-RXN (ALANINE__GLYOXYLATE_AMINOTRANSFERASE_RXN_x)
   L-alanine + Glyoxalate <=> pyruvate + Glycine  (peroxisome)
   Genes: GLYMA.02G038100 or GLYMA.01G026700 or GLYMA.10G122900 or GLYMA.11G235900 or GLYMA.09G278300 or GLYMA.18G210500 or GLYMA.08G140200 or GLYMA.08G302600 or GLYMA.11G236200 or GLYMA.05G182600 or GLYMA.03G040600 or GLYMA.18G116900 or GLYMA.18G021000 or GLYMA.01G129400

1531. SERINE-GLYOXYLATE-AMINOTRANSFERASE-RXN (SERINE_GLYOXYLATE_AMINOTRANSFERASE_RXN_x)
   Glyoxalate + L-Serine <=> Glycine + hydroxypyruvate  (peroxisome)
   Genes: GLYMA.10G122900 or GLYMA.08G302600 or GLYMA.18G116900

1532. HYDROXYPYRUVATE-REDUCTASE-RXN (HYDROXYPYRUVATE_REDUCTASE_RXN_NAD_x)
   NADH + H+ + hydroxypyruvate => NAD+ + Glycerate  (peroxisome)
   Genes: GLYMA.07G081800 or GLYMA.04G110700 or GLYMA.07G082100 or GLYMA.03G020000 or GLYMA.03G019900 or GLYMA.07G082000 or GLYMA.10G281400 or GLYMA.08G205000 or GLYMA.20G107800 or GLYMA.07G081900 or GLYMA.07G019900 or GLYMA.18G237800 or GLYMA.09G255200

1533. citrate dehydratase (ACONITATEDEHYDR_RXN_c)
   citrate <=> H2O + cis-aconitate  (cytosol)
   Genes: GLYMA.03G135100 or GLYMA.20G036700 or GLYMA.19G065100 or GLYMA.01G216100 or GLYMA.01G162800 or GLYMA.14G105300 or GLYMA.12G098900 or GLYMA.12G171900 or GLYMA.13G308700 or GLYMA.11G165500 or GLYMA.06G305700 or GLYMA.12G193800 or GLYMA.01G053900 or GLYMA.11G080600

1534. cis-aconitate hydratase (ACONITATEHYDR_RXN_c)
   H2O + cis-aconitate => D-threo-isocitrate  (cytosol)
   Genes: GLYMA.12G098900 or GLYMA.12G193800 or GLYMA.06G305700 or GLYMA.11G080600 or GLYMA.01G162800 or GLYMA.13G308700 or GLYMA.03G135100 or GLYMA.20G036700 or GLYMA.19G065100 or GLYMA.01G216100 or GLYMA.14G105300 or GLYMA.12G171900 or GLYMA.11G165500 or GLYMA.01G053900

1535. isocitrate dehydrogenase (NADP+) (RXN_9951_c)
   NADP+ + D-threo-isocitrate => H+ + NADPH + oxalosuccinate  (cytosol)
   Genes: GLYMA.02G241200 or GLYMA.08G160500 or GLYMA.05G005300 or GLYMA.15G266700 or GLYMA.19G005100 or GLYMA.14G211000

1536. oxalosuccinate decarboxylase (RXN_8642_c)
   H+ + oxalosuccinate => CO2 + 2-oxoglutarate  (cytosol)
   Genes: GLYMA.02G241200 or GLYMA.08G160500 or GLYMA.05G005300 or GLYMA.15G266700 or GLYMA.19G005100 or GLYMA.14G211000

1537. THYMINE-DIOXYGENASE-RXN (THYMINE_DIOXYGENASE_RXN_c)
   oxygen + 2-oxoglutarate + thymine => CO2 + succinate + 5-hydroxymethyluracil  (cytosol)
   Genes: GLYMA.12G006900 or GLYMA.08G339800

1538. ADENYL-KIN-RXN (ADENYL_KIN_RXN_c)
   ATP + AMP => 2 ADP  (cytosol)
   Genes: GLYMA.01G111700 or GLYMA.09G096800 or GLYMA.13G136000 or GLYMA.16G059400 or GLYMA.10G187200 or GLYMA.16G158000 or GLYMA.03G176800 or GLYMA.02G076000 or GLYMA.10G048200 or GLYMA.19G177500 or GLYMA.15G203100 or GLYMA.05G046100 or GLYMA.06G171800 or GLYMA.09G234300 or GLYMA.16G135800 or GLYMA.05G046300 or GLYMA.19G088000 or GLYMA.02G164900 or GLYMA.20G203300 or GLYMA.17G128300

1539. ADENYL-KIN-RXN (ADENYL_KIN_RXN_m)
   AMP + ATP => 2 ADP  (mitochondrion)
   Genes: GLYMA.01G111700 or GLYMA.09G096800 or GLYMA.13G136000 or GLYMA.16G059400 or GLYMA.10G187200 or GLYMA.16G158000 or GLYMA.03G176800 or GLYMA.02G076000 or GLYMA.10G048200 or GLYMA.19G177500 or GLYMA.15G203100 or GLYMA.05G046100 or GLYMA.06G171800 or GLYMA.09G234300 or GLYMA.16G135800 or GLYMA.05G046300 or GLYMA.19G088000 or GLYMA.02G164900 or GLYMA.20G203300 or GLYMA.17G128300

1540. ADENYL-KIN-RXN (ADENYL_KIN_RXN_p)
   AMP + ATP => 2 ADP  (plastid)
   Genes: GLYMA.01G111700 or GLYMA.09G096800 or GLYMA.13G136000 or GLYMA.16G059400 or GLYMA.10G187200 or GLYMA.16G158000 or GLYMA.03G176800 or GLYMA.02G076000 or GLYMA.10G048200 or GLYMA.19G177500 or GLYMA.15G203100 or GLYMA.05G046100 or GLYMA.06G171800 or GLYMA.09G234300 or GLYMA.16G135800 or GLYMA.05G046300 or GLYMA.19G088000 or GLYMA.02G164900 or GLYMA.20G203300 or GLYMA.17G128300

1541. ADP-DEAMINASE-RXN (ADP_DEAMINASE_RXN_c)
   H+ + H2O + ADP => ammonium + IDP  (cytosol)
   Genes: GLYMA.01G119500 or GLYMA.03G055900 or GLYMA.13G071100 or GLYMA.18G127300 or GLYMA.13G071000 or GLYMA.12G142700 or GLYMA.08G295700

1542. RXN-14120 (RXN_14120_c)
   ATP + IDP => ADP + ITP  (cytosol)

1543. RXN0-6382 (RXN0_6382_c)
   H2O + ITP => H+ + diphosphate + IMP  (cytosol)

1544. HYPOXANPRIBOSYLTRAN-RXN (HYPOXANPRIBOSYLTRAN_RXN_c)
   diphosphate + IMP => 5-phospho-alpha;-D-ribose 1-diphosphate + hypoxanthine  (cytosol)
   Genes: GLYMA.10G220400 or GLYMA.20G171100

1545. NICOTINATEPRIBOSYLTRANS-RXN (NICOTINATEPRIBOSYLTRANS_RXN_c)
   H2O + ATP + 5-phospho-alpha;-D-ribose 1-diphosphate + nicotinate => phosphate + diphosphate + ADP + Nicotinate ribonucleotide  (cytosol)
   Genes: GLYMA.04G168100 or GLYMA.11G054700 or GLYMA.17G172500 or GLYMA.01G187500 or GLYMA.05G094000

1546. NICONUCADENYLYLTRAN-RXN (NICONUCADENYLYLTRAN_RXN_c)
   H+ + ATP + Nicotinate ribonucleotide => diphosphate + nicotinate adenine dinucleotide  (cytosol)
   Genes: GLYMA.02G300600 or GLYMA.19G097900 or GLYMA.17G150300 or GLYMA.14G013400 or GLYMA.02G300700

1547. NAD-SYNTH-NH3-RXN (NAD_SYNTH_NH3_RXN_c)
   ATP + ammonium + nicotinate adenine dinucleotide => NAD + H+ + diphosphate + AMP  (cytosol)

1548. RXN-8444 (RXN_8444_c)
   H2O + Nicotinate ribonucleotide => H+ + nicotinate + D-ribofuranose 5-phosphate  (cytosol)

1549. RXN-8442 (RXN_8442_c)
   H+ + nicotinate + D-ribulose 1-phosphate => phosphate + beta;-D-ribosylnicotinate  (cytosol)

1550. RXN-8443 (RXN_8443_c)
   ATP + beta;-D-ribosylnicotinate => H+ + ADP + Nicotinate ribonucleotide  (cytosol)

1551. IMP-DEHYDROG-RXN (IMP_DEHYDROG_RXN_c)
   NAD + H2O + IMP => H+ + NADH + XMP  (cytosol)
   Genes: GLYMA.08G164100 or GLYMA.15G263100

1552. GMP-SYN-NH3-RXN (GMP_SYN_NH3_RXN_c)
   ATP + ammonium + XMP => 2 H+ + diphosphate + GMP + AMP  (cytosol)

1553. XMP-5'-nucleotidase (XMPXAN_RXN_c)
   H2O + XMP => phosphate + xanthosine  (cytosol)
   Genes: GLYMA.17G250700 or GLYMA.06G031900

1554. IMP 5'-nucleotidase (RXN_7607_c)
   H2O + IMP => phosphate + inosine  (cytosol)
   Genes: GLYMA.17G250700 or GLYMA.06G031900

1555. ALDOSE-6-PHOSPHATE-REDUCTASE-NADPH-RXN (ALDOSE_6_PHOSPHATE_REDUCTASE_NADPH_RXN_c)
   NADP+ + D-sorbitol 6-phosphate => H+ + NADPH + beta;-D-glucose 6-phosphate  (cytosol)
   Genes: GLYMA.11G110200

1556. ALLANTOINASE-RXN (ALLANTOINASE_RXN_c)
   H2O + S-ALLANTOIN_c => H+ + allantoate  (cytosol)
   Genes: GLYMA.15G073000 or GLYMA.13G240500 or GLYMA.15G072900 or GLYMA.13G240600

1557. ALLANTOATE-DEIMINASE-RXN (ALLANTOATE_DEIMINASE_RXN_c)
   2 H+ + H2O + allantoate => CO2 + ammonium + S-ureidoglycine  (cytosol)
   Genes: GLYMA.09G050800 or GLYMA.15G156900

1558. URUR-RXN (URUR_RXN_c)
   H2O + S-ureidoglycine => ammonium + S-ureidoglycolate  (cytosol)
   Genes: GLYMA.17G148400 or GLYMA.05G066500

1559. UREIDOGLYCOLATE-HYDROLASE-RXN (UREIDOGLYCOLATE_HYDROLASE_RXN_c)
   2 H+ + H2O + S-ureidoglycolate => CO2 + 2 ammonium + Glyoxalate  (cytosol)
   Genes: GLYMA.10G184900 or GLYMA.14G120400 or GLYMA.20G205500

1560. ALLANTOICASE-RXN (ALLANTOICASE_RXN_c)
   H2O + allantoate => urea + S-ureidoglycolate  (cytosol)

1561. alpha;-galactosidase (ALPHAGALACTOSID_RXN_c)
   H2O + melibiose => beta;-D-glucose + alpha;-D-galactose  (cytosol)

1562. AMP-DEAMINASE-RXN (AMP_DEAMINASE_RXN_c)
   H+ + H2O + AMP => ammonium + IMP  (cytosol)
   Genes: GLYMA.12G142700 or GLYMA.18G127300 or GLYMA.01G119500 or GLYMA.13G071100 or GLYMA.03G055900 or GLYMA.08G295700 or GLYMA.13G071000

1563. AMP-5'-nucleotidase (AMP_DEPHOSPHORYLATION_RXN_c)
   H2O + AMP => phosphate + adenosine  (cytosol)

1564. AMP_biomass
   diphosphate => ATP + RNA-processing-cost_c  (cytosol) Closed in the default model.

1565. APYRASE-RXN (APYRASE_RXN_c)
   2 H2O + ATP => 2 H+ + 2 phosphate + AMP  (cytosol)
   Genes: GLYMA.02G107700 or GLYMA.01G154700 or GLYMA.01G047100 or GLYMA.11G089700 or GLYMA.16G043500 or GLYMA.16G043300 or GLYMA.16G043400

1566. ARGINASE-RXN (ARGINASE_RXN_m)
   H2O + L-arginine => L-ornithine + Urea  (mitochondrion)
   Genes: GLYMA.01G139300 or GLYMA.01G140200 or GLYMA.03G028000 or GLYMA.17G131300

1567. ORNCARBAMTRANSFER-RXN (ORNCARBAMTRANSFER_RXN_m)
   L-ornithine + carbamoyl-phosphate <=> H+ + L-citrulline + phosphate  (mitochondrion)
   Genes: GLYMA.06G030600 or GLYMA.04G030500 or GLYMA.08G206400

1568. Ornithine--oxo-glutarate aminotransferase (ORNITHINE_GLU_AMINOTRANSFORASE_RXN_m)
   2-oxoglutarate + L-ornithine <=> L-glutamate + L-glutamate-5-semialdehyde  (mitochondrion)

1569. GPT (ALANINE_AMINOTRANSFERASE_RXN_m)
   2-oxoglutarate + L-alanine <=> L-glutamate + pyruvate  (mitochondrion)
   Genes: GLYMA.02G038100 or GLYMA.01G026700 or GLYMA.16G013900 or GLYMA.07G045900 or GLYMA.01G027400 or GLYMA.02G037600

1570. ASPAMINOTRANS-RXN (ASPAMINOTRANS_RXN_m)
   2-oxoglutarate + L-aspartate <=> Oxaloacetate + L-glutamate  (mitochondrion)
   Genes: GLYMA.08G138800 or GLYMA.11G238300 or GLYMA.11G238200 or GLYMA.05G181000 or GLYMA.18G019100 or GLYMA.18G177700 or GLYMA.06G082400 or GLYMA.03G037700 or GLYMA.17G216000 or GLYMA.04G080700 or GLYMA.14G111800 or GLYMA.01G131100 or GLYMA.06G275700 or GLYMA.16G203600 or GLYMA.09G152700 or GLYMA.12G129700

1571. Isoleucine transaminase (BRANCHED_CHAINAMINOTRANSFERILEU_RXN_m)
   2-oxoglutarate + L-Isoleucine <=> (S)-3-methyl-2-oxopentanoate + L-glutamate  (mitochondrion)
   Genes: GLYMA.10G156700 or GLYMA.03G240100

1572. (S)-3-methyl-2-oxopentanoate dehydrogenase (acylating) (2KETO_3METHYLVALERATE_RXN_m)
   NAD+ + CoA + (S)-3-methyl-2-oxopentanoate => NADH + CO2 + 2-methylbutanoyl-CoA  (mitochondrion)
   Genes: GLYMA.07G246000 or GLYMA.06G120300 or GLYMA.04G243000 or GLYMA.04G212100 or GLYMA.18G148300 or GLYMA.17G028000

1573. 2-MEBUCOA-ETF-RXN (2_MEBUCOA_ETF_RXN_m)
   H+ + an oxidized electron-transfer flavoprotein + 2-methylbutanoyl-CoA => a reduced electron-transfer flavoprotein + (E)-2-methylcrotonoyl-CoA  (mitochondrion)

1574. Tiglyl-CoA hydratase (TIGLYLCOA_HYDROXY_RXN_m)
   (E)-2-methylcrotonoyl-CoA + H2O => 2-methyl-3-hydroxybutyryl-CoA  (mitochondrion)

1575. 1.1.1.178-RXN (1_1_1_178_RXN_m)
   2-methyl-3-hydroxybutyryl-CoA + NAD+ => H+ + NADH + 2-methylacetoacetyl-CoA  (mitochondrion)

1576. 2-methylacetoacetyl-CoA thiolase (METHYLACETOACETYLCOATHIOL_RXN_m)
   2-methylacetoacetyl-CoA + CoA => propanoyl-CoA + acetyl-CoA  (mitochondrion)

1577. ACETYL-COA-ACETYLTRANSFER-RXN (ACETYL_COA_ACETYLTRANSFER_RXN_m)
   2 acetyl-CoA <=> CoA + ACETOACETYL-COA_m  (mitochondrion)
   Genes: GLYMA.02G308500 or GLYMA.14G004600 or GLYMA.07G268500 or GLYMA.17G005300

1578. ACTCOA_m
   3-KETOBUTYRATE_m + acetyl-CoA <=> ACETOACETYL-COA_m + acetate  (mitochondrion)

1579. CITSYN-RXN (CITSYN_RXN_m)
   Oxaloacetate + H2O + acetyl-CoA => H+ + CoA + citrate  (mitochondrion)
   Genes: GLYMA.08G157700 or GLYMA.08G311200 or GLYMA.02G288500 or GLYMA.18G104400 or GLYMA.14G026400 or GLYMA.15G268500

1580. citrate dehydratase (ACONITATEDEHYDR_RXN_m)
   citrate <=> cis-aconitate + H2O  (mitochondrion)
   Genes: GLYMA.03G135100 or GLYMA.20G036700 or GLYMA.19G065100 or GLYMA.01G216100 or GLYMA.01G162800 or GLYMA.14G105300 or GLYMA.12G098900 or GLYMA.12G171900 or GLYMA.13G308700 or GLYMA.11G165500 or GLYMA.06G305700 or GLYMA.12G193800 or GLYMA.01G053900 or GLYMA.11G080600

1581. cis-aconitate hydratase (ACONITATEHYDR_RXN_m)
   cis-aconitate + H2O => D-threo-isocitrate  (mitochondrion)
   Genes: GLYMA.12G098900 or GLYMA.12G193800 or GLYMA.06G305700 or GLYMA.11G080600 or GLYMA.01G162800 or GLYMA.13G308700 or GLYMA.03G135100 or GLYMA.20G036700 or GLYMA.19G065100 or GLYMA.01G216100 or GLYMA.14G105300 or GLYMA.12G171900 or GLYMA.11G165500 or GLYMA.01G053900

1582. ISOCITDEH-RXN (ISOCITDEH_RXN_m)
   D-threo-isocitrate + NADP <=> CO2 + 2-oxoglutarate + NADPH  (mitochondrion)
   Genes: GLYMA.02G241200 or GLYMA.08G160500 or GLYMA.05G005300 or GLYMA.15G266700 or GLYMA.19G005100 or GLYMA.14G211000

1583. 2-oxoglutarate dehydrogenase complex (2OXOGLUTARATEDEH_RXN_m)
   NAD+ + CoA + 2-oxoglutarate => NADH + CO2 + succinyl-CoA  (mitochondrion)

1584. SUCCCOASYN-RXN (SUCCCOASYN_RXN_m)
   CoA + succinate + ATP <=> succinyl-CoA + ADP + phosphate  (mitochondrion)
   Genes: GLYMA.13G125400 or GLYMA.10G039000 or GLYMA.09G164900 or GLYMA.16G213200 or GLYMA.18G157500 or GLYMA.04G142900

1585. 2OXOGLUTDECARB_RXN_m
   2 H+ + 2-oxoglutarate + 2-oxoglutarate-dehydrogenase-E2-protein-N6-lipoyl-L-lysine_m => CO2 + 2-oxoglutarate-dehydrogenase-E2-protein-N6-S-succinyldihydrolipoyl-L-lysine_m  (mitochondrion)
   Genes: GLYMA.20G099200 or GLYMA.10G290100 or GLYMA.18G287400 or GLYMA.02G094300

1586. RXN0_1147_m
   2-oxoglutarate-dehydrogenase-E2-protein-N6-S-succinyldihydrolipoyl-L-lysine_m + CoA => H+ + succinyl-CoA + 2-oxoglutarate-dehydrogenase-E2-protein-N6-dihydrolipoyl-L-lysine_m  (mitochondrion)
   Genes: GLYMA.02G292500 or GLYMA.14G022100

1587. RXN_7716_m
   NAD+ + 2-oxoglutarate-dehydrogenase-E2-protein-N6-dihydrolipoyl-L-lysine_m => H+ + NADH + 2-oxoglutarate-dehydrogenase-E2-protein-N6-lipoyl-L-lysine_m  (mitochondrion)

1588. BRANCHED-CHAINAMINOTRANSFERLEU-RXN (BRANCHED_CHAINAMINOTRANSFERLEU_RXN_m)
   2-oxoglutarate + L-Leucine <=> 4-methyl-2-oxopentanoate + L-glutamate  (mitochondrion)
   Genes: GLYMA.01G196300 or GLYMA.08G063300 or GLYMA.07G186100 or GLYMA.08G063200 or GLYMA.11G045300 or GLYMA.08G063000 or GLYMA.04G049200 or GLYMA.07G186000 or GLYMA.06G050100 or GLYMA.01G027400 or GLYMA.02G037600 or GLYMA.07G168700 or GLYMA.10G156700 or GLYMA.03G240100

1589. 4-methyl-2-oxopentanoate dehydrogenase (acylating) (2KETO_4METHYL_PENTANOATE_DEHYDROG_RXN_m)
   NAD+ + CoA + 4-methyl-2-oxopentanoate => NADH + CO2 + isovaleryl-CoA  (mitochondrion)
   Genes: GLYMA.07G246000 or GLYMA.06G120300 or GLYMA.04G243000 or GLYMA.04G212100 or GLYMA.18G148300 or GLYMA.17G028000

1590. RXN0_2301_m
   H+ + an oxidized electron-transfer flavoprotein + isovaleryl-CoA => a reduced electron-transfer flavoprotein + 3-methylcrotonyl-CoA  (mitochondrion)
   Genes: GLYMA.U019900 or GLYMA.12G071100

1591. METHYLCROTONYL-COA-CARBOXYLASE-RXN (METHYLCROTONYL_COA_CARBOXYLASE_RXN_m)
   ATP + hydrogen carbonate + 3-methylcrotonyl-CoA => H+ + ADP + phosphate + 3-methylglutaconyl-CoA  (mitochondrion)
   Genes: GLYMA.02G131500 or GLYMA.02G145300 or GLYMA.10G028700 or GLYMA.07G213500

1592. METHYLGLUTACONYL-COA-HYDRATASE-RXN (METHYLGLUTACONYL_COA_HYDRATASE_RXN_m)
   H2O + 3-methylglutaconyl-CoA => (S)-3-hydroxy-3-methylglutaryl-CoA  (mitochondrion)
   Genes: GLYMA.05G063900 or GLYMA.17G145600

1593. HYDROXYMETHYLGLUTARYL-COA-LYASE-RXN (HYDROXYMETHYLGLUTARYL_COA_LYASE_RXN_m)
   (S)-3-hydroxy-3-methylglutaryl-CoA => 3-KETOBUTYRATE_m + acetyl-CoA  (mitochondrion)
   Genes: GLYMA.20G043000 or GLYMA.02G277900 or GLYMA.14G036600 or GLYMA.19G128600 or GLYMA.07G235400

1594. SERINE-O-ACETTRAN-RXN (SERINE_O_ACETTRAN_RXN_m)
   acetyl-CoA + L-Serine => CoA + O-acetyl-L-serine  (mitochondrion)
   Genes: GLYMA.02G299100 or GLYMA.02G042000 or GLYMA.16G027700 or GLYMA.16G118800 or GLYMA.17G208800 or GLYMA.11G084100 or GLYMA.18G188200 or GLYMA.07G058800 or GLYMA.01G160000 or GLYMA.18G080000 or GLYMA.14G014700 or GLYMA.08G327400

1595. ACSERLY-RXN (ACSERLY_RXN_m)
   O-acetyl-L-serine + H2S => H+ + acetate + L-Cysteine  (mitochondrion)
   Genes: GLYMA.19G242300 or GLYMA.03G244800 or GLYMA.20G229000 or GLYMA.08G164600 or GLYMA.10G247900 or GLYMA.01G237900 or GLYMA.11G005800 or GLYMA.07G206800 or GLYMA.20G148100 or GLYMA.03G006700 or GLYMA.15G262500 or GLYMA.20G228900 or GLYMA.02G138400 or GLYMA.10G159700 or GLYMA.19G119200 or GLYMA.10G159800 or GLYMA.18G234600 or GLYMA.09G258000 or GLYMA.01G051100

1596. 1_5_5_1_RXN_m
   an ubiquinone + a reduced electron-transfer flavoprotein => H+ + an ubiquinol + an oxidized electron-transfer flavoprotein  (mitochondrion)
   Genes: GLYMA.20G093500 or GLYMA.15G029200

1597. MEPROPCOA-ETF-RXN (MEPROPCOA_ETF_RXN_m)
   H+ + isobutanoyl-CoA + an oxidized electron-transfer flavoprotein => a reduced electron-transfer flavoprotein + methylacrylyl-CoA  (mitochondrion)

1598. Methylacrylyl-CoA hydratase (METHYLACYLYLCOA_HYDROXY_RXN_m)
   H2O + methylacrylyl-CoA => (S)-3-hydroxy-isobutanoyl-CoA  (mitochondrion)

1599. 3-hydroxyisobutyryl-CoA hydrolase (3_HYDROXYISOBUTYRYL_COA_HYDROLASE_RXN_m)
   (S)-3-hydroxy-isobutanoyl-CoA + H2O => H+ + CoA + (S)-3-hydroxy-isobutanoate  (mitochondrion)
   Genes: GLYMA.16G209300 or GLYMA.03G117300 or GLYMA.18G109900 or GLYMA.08G307800 or GLYMA.14G102600 or GLYMA.17G222800 or GLYMA.16G080900

1600. 3-HYDROXYISOBUTYRATE-DEHYDROGENASE-RXN (3_HYDROXYISOBUTYRATE_DEHYDROGENASE_RXN_m)
   NAD+ + (S)-3-hydroxy-isobutanoate => H+ + NADH + (S)-methylmalonate-semialdehyde  (mitochondrion)
   Genes: GLYMA.15G131200 or GLYMA.09G025100

1601. RXN-11213 (RXN_11213_m)
   NAD+ + CoA + (S)-methylmalonate-semialdehyde + H2O => H+ + NADH + propanoyl-CoA + hydrogen carbonate  (mitochondrion)

1602. RXN0-5224 (RXN0_5224_m)
   H+ + hydrogen carbonate <=> CO2 + H2O  (mitochondrion)

1603. PROLINE-DEHYDROGENASE (PROLINE_DEHYDROGENASE_m)
   an oxidized electron-transfer flavoprotein + L-proline => a reduced electron-transfer flavoprotein + (S)-1-pyrroline-5-carboxylate  (mitochondrion)

1604. RXN-7183 (RXN_7183_NADP_m)
   2 H2O + NADP + (S)-1-pyrroline-5-carboxylate => H+ + L-glutamate + NADPH  (mitochondrion)
   Genes: GLYMA.05G029100 or GLYMA.20G086900 or GLYMA.17G097800 or GLYMA.17G097700 or GLYMA.05G029200

1605. Valine transaminase (BRANCHED_CHAINAMINOTRANSFERVAL_RXN_m)
   2-oxoglutarate + L-Valine <=> 3-methyl-2-oxobutanoate + L-glutamate  (mitochondrion)
   Genes: GLYMA.10G156700 or GLYMA.03G240100

1606. 1.2.1.25-RXN (1_2_1_25_RXN_m)
   NAD+ + CoA + 3-methyl-2-oxobutanoate => NADH + CO2 + isobutanoyl-CoA  (mitochondrion)
   Genes: GLYMA.07G246000 or GLYMA.06G120300 or GLYMA.04G243000 or GLYMA.04G212100 or GLYMA.18G148300 or GLYMA.17G028000

1607. isobutyryl-CoA dehydrogenase (MEPROPCOA_FAD_RXN_m)
   H+ + isobutanoyl-CoA + FAD => FADH2 + methylacrylyl-CoA  (mitochondrion)

1608. DIHYDROFOLATESYNTH-RXN (DIHYDROFOLATESYNTH_RXN_m)
   ATP + L-glutamate + 7,8-dihydropteroate => H+ + ADP + 7,8-dihydrofolate monoglutamate + phosphate  (mitochondrion)
   Genes: GLYMA.10G065800 or GLYMA.14G160900

1609. DIHYDROFOLATEREDUCT-RXN (DIHYDROFOLATEREDUCT_RXN_m)
   H+ + 7,8-dihydrofolate monoglutamate + NADPH => NADP + Tetrahydrofolate  (mitochondrion)
   Genes: G-7081 or GLYMA.02G211600 or GLYMA.03G004300 or GLYMA.19G121600 or GLYMA.04G010800 or GLYMA.06G010600 or GLYMA.12G041000 or GLYMA.11G115200 or G-7081

1610. GCVMULTI_RXN_m
   NAD+ + Tetrahydrofolate + Glycine => NADH + CO2 + ammonium + METHYLENE-THF_m  (mitochondrion)
   Genes: GLYMA.05G168900 or GLYMA.07G262100 or GLYMA.09G004700 or GLYMA.14G094700 or GLYMA.15G109300 or GLYMA.17G012000 or GLYMA.17G226902 or GLYMA.17G228800

1611. THYMIDYLATESYN_RXN_m
   dUMP + METHYLENE-THF_m => 7,8-dihydrofolate monoglutamate + dTMP  (mitochondrion)
   Genes: GLYMA.12G041000 or GLYMA.06G010600 or GLYMA.11G115200 or GLYMA.04G010800 or G-7081

1612. GLYOHMETRANS_RXN_m
   Tetrahydrofolate + L-Serine <=> H2O + Glycine + METHYLENE-THF_m  (mitochondrion)
   Genes: GLYMA.02G217100 or GLYMA.04G254300 or GLYMA.05G152100 or GLYMA.06G107800 or GLYMA.08G108900 or GLYMA.08G187800 or GLYMA.08G274400 or GLYMA.09G202000 or GLYMA.12G170300 or GLYMA.13G084900 or GLYMA.13G222300 or GLYMA.14G184500 or GLYMA.15G089900 or GLYMA.15G090000 or GLYMA.18G150000

1613. GLUTAMATE-DEHYDROGENASE-RXN (GLUTAMATE_DEHYDROGENASE_RXN_m)
   NAD+ + H2O + L-glutamate => H+ + NADH + 2-oxoglutarate + ammonium  (mitochondrion)
   Genes: GLYMA.U016800 or GLYMA.16G041200 or GLYMA.16G153400 or GLYMA.05G066200 or GLYMA.02G072200 or GLYMA.19G111000 or GLYMA.17G148000 or GLYMA.01G204600

1614. GABATRANSAM-RXN (GABATRANSAM_RXN_m)
   2-oxoglutarate + 4-AMINO-BUTYRATE_m => L-glutamate + succinate semialdehyde  (mitochondrion)
   Genes: GLYMA.11G096200 or GLYMA.12G022300 or GLYMA.03G057900

1615. GLUTAMINESYN-RXN (GLUTAMINESYN_RXN_m)
   ATP + L-glutamate + ammonium => H+ + ADP + phosphate + L-glutamine  (mitochondrion)
   Genes: GLYMA.12G109200 or GLYMA.10G060200 or GLYMA.15G102000 or GLYMA.09G173200 or GLYMA.13G210800 or GLYMA.07G104500 or GLYMA.02G244000 or GLYMA.02G127500 or GLYMA.15G186600 or GLYMA.18G041100 or GLYMA.14G213300 or GLYMA.14G213200 or GLYMA.11G215500 or GLYMA.02G243900

1616. succinate semialdehyde dehydrogenase (SUCCINATE_SEMIALDEHYDE_DEHYDROGENASE_RXN_m)
   NAD+ + H2O + succinate semialdehyde => 2 H+ + NADH + succinate  (mitochondrion)
   Genes: GLYMA.14G019500 or GLYMA.15G263500 or GLYMA.16G028700 or GLYMA.03G052700 or GLYMA.08G163700 or GLYMA.07G059800

1617. SUCCINATE-DEHYDROGENASE-UBIQUINONE-RXN (SUCCINATE_DEHYDROGENASE_UBIQUINONE_RXN_m)
   an ubiquinone + succinate => an ubiquinol + fumarate  (mitochondrion)
   Genes: GLYMA.16G026500 or GLYMA.04G178200 or GLYMA.07G057500 or GLYMA.04G178000 or GLYMA.17G243600 or GLYMA.16G066200 or GLYMA.20G018300 or GLYMA.06G305600 or GLYMA.12G099000 or GLYMA.14G081700 or GLYMA.11G067800 or GLYMA.06G185100 or GLYMA.01G175600 or GLYMA.02G057400 or GLYMA.04G179700

1618. FUMHYDR-RXN (FUMHYDR_RXN_m)
   H2O + fumarate => (S)-malate  (mitochondrion)
   Genes: GLYMA.11G155200 or GLYMA.02G015800 or GLYMA.10G016200 or GLYMA.02G015700

1619. MALATE-DEH-RXN (MALATE_DEH_RXN_m)
   NAD+ + (S)-malate <=> H+ + NADH + Oxaloacetate  (mitochondrion)
   Genes: GLYMA.05G026300 or GLYMA.07G113600 or GLYMA.12G159300 or GLYMA.06G231500 or GLYMA.11G043900 or GLYMA.13G104800 or GLYMA.07G185400 or GLYMA.02G005500 or GLYMA.08G063800 or GLYMA.10G006500 or GLYMA.17G100600 or GLYMA.01G197700 or GLYMA.01G197700 or GLYMA.17G100600 or GLYMA.10G006500 or GLYMA.08G063800 or GLYMA.02G005500 or GLYMA.07G185400 or GLYMA.13G104800 or GLYMA.11G043900 or GLYMA.06G231500 or GLYMA.12G159300 or GLYMA.07G113600 or GLYMA.05G026300

1620. MALIC_NAD_RXN_m
   NAD+ + (S)-malate => NADH + CO2[m] + pyruvate  (mitochondrion)

1621. 1.10.2.2-RXN (1_10_2_2_RXN_m)
   2 H+ + 2 an oxidized c-type cytochrome + an ubiquinol => 4 Pumped-PROTON_m + an ubiquinone + 2 a reduced c-type cytochrome  (mitochondrion)
   Genes: GLYMA.02G066400 or GLYMA.16G087200 or GLYMA.08G346200 or GLYMA.05G092000 or GLYMA.07G122200 or GLYMA.18G156500 or GLYMA.15G114600

1622. CYTOCHROME-C-OXIDASE-RXN (CYTOCHROME_C_OXIDASE_RXN_m)
   8 H+ + 4 a reduced c-type cytochrome + OXYGEN-MOLECULE_m => 4 Pumped-PROTON_m + 4 an oxidized c-type cytochrome + 2 H2O  (mitochondrion)
   Genes: GLYMA.05G110100 or GLYMA.02G208900 or GLYMA.17G069400 or GLYMA.13G090900 or GLYMA.17G157000 or GLYMA.14G177100 or GLYMA.11G040300 or GLYMA.15G010900 or GLYMA.08G209700 or GLYMA.07G032800 or GLYMA.04G162500 or GLYMA.03G094400 or GLYMA.09G040100 or GLYMA.15G145300 or GLYMA.12G155300 or GLYMA.13G362900

1623. L-galactonolactone dehydrogenase (GALACTONOLACTONE_DEHYDROGENASE_RXN_m)
   2 an oxidized c-type cytochrome + L-galactono-1,4-lactone => 3 H+ + 2 a reduced c-type cytochrome + L-ascorbate  (mitochondrion)
   Genes: GLYMA.02G166300 or GLYMA.10G104100

1624. Ascorbic acid peroxidase (L_ASCORBATE_PEROXIDASE_RXN_m)
   H+ + L-ascorbate + hydrogen peroxide => L-dehydro-ascorbate + 2 H2O  (mitochondrion)
   Genes: GLYMA.U021900 or GLYMA.12G073100

1625. 1.8.5.1-RXN (1_8_5_1_RXN_m)
   2 glutathione + L-dehydro-ascorbate => H+ + glutathione disulfide + L-ascorbate  (mitochondrion)
   Genes: GLYMA.18G040100 or GLYMA.11G216400 or GLYMA.20G240300 or GLYMA.14G096700 or GLYMA.09G280900 or GLYMA.06G052600 or GLYMA.15G010700 or GLYMA.04G051900 or GLYMA.02G263800 or GLYMA.08G209900 or GLYMA.17G227700 or GLYMA.14G057300 or GLYMA.13G363100 or GLYMA.07G032600 or GLYMA.03G056300 or GLYMA.10G291100

1626. L-ascorbate peroxidase (RXN_3521_m)
   2 H+ + 2 L-ascorbate + hydrogen peroxide => 2 H2O + 2 monodehydroascorbate radical  (mitochondrion)
   Genes: GLYMA.02G209000 or GLYMA.19G103900 or GLYMA.15G180400 or GLYMA.01G162400 or GLYMA.14G177200 or GLYMA.12G073100 or GLYMA.12G032300 or GLYMA.10G072600 or GLYMA.04G248300 or GLYMA.01G164600 or GLYMA.11G107200 or GLYMA.01G164700 or GLYMA.06G114400 or GLYMA.11G078400 or GLYMA.19G051400 or GLYMA.U021900 or GLYMA.11G080900 or GLYMA.06G068200

1627. monodehydroascorbate reductase (NADPH) (RXN_3522_m)
   NADPH + 2 monodehydroascorbate radical => H+ + 2 L-ascorbate + NADP  (mitochondrion)
   Genes: GLYMA.10G067500 or GLYMA.11G209100

1628. L-ascorbate peroxidase (RXN_3523_m)
   2 monodehydroascorbate radical => H+ + L-ascorbate + L-dehydro-ascorbate  (mitochondrion)

1629. GLUTATHIONE-REDUCT-NADPH-RXN (GLUTATHIONE_REDUCT_NADPH_RXN_m)
   H+ + glutathione disulfide + NADPH => 2 glutathione + NADP  (mitochondrion)
   Genes: GLYMA.07G250600 or GLYMA.05G163500 or GLYMA.16G155700 or GLYMA.10G032100 or GLYMA.02G142000 or GLYMA.02G074200 or GLYMA.02G141800

1630. H+_Ppiase (H_PPiase_m)
   H+ + H2O + diphosphate <=> 2 Pumped-PROTON_m + 2 phosphate  (mitochondrion)

1631. Mitochondrial ATP Synthase (Mitochondrial_ATP_Synthase_m)
   10 Pumped-PROTON_m + 3 ADP + 3 phosphate => 7 H+ + 3 H2O + 3 ATP  (mitochondrion)

1632. UCP_mc
   Pumped-PROTON_m => H+  (mitochondrion)

1633. FAD (FAD_reg_m)
   an ubiquinone + FADH2 => H+ + an ubiquinol + FAD  (mitochondrion)

1634. NADH-DEHYDROG-A-RXN (NADH_DEHYDROG_A_RXN_m)
   5 H+ + NADH + an ubiquinone => NAD+ + 4 Pumped-PROTON_m + an ubiquinol  (mitochondrion)
   Genes: GLYMA.13G196600 or GLYMA.11G152400 or GLYMA.04G140400 or GLYMA.13G196500 or GLYMA.02G166300 or GLYMA.10G104100 or GLYMA.19G081000 or GLYMA.12G090500 or GLYMA.20G110900 or GLYMA.18G262700 or GLYMA.10G277900 or GLYMA.14G132200 or GLYMA.05G147300 or GLYMA.01G101600 or GLYMA.18G100900 or GLYMA.19G083500 or GLYMA.05G094500 or GLYMA.11G182300 or GLYMA.01G136800 or GLYMA.10G068800 or GLYMA.11G146100 or GLYMA.08G104300 or GLYMA.13G068600 or GLYMA.09G011900 or GLYMA.18G146300 or GLYMA.18G155600 or GLYMA.11G070900 or GLYMA.15G071900 or GLYMA.20G108500 or GLYMA.02G174400 or GLYMA.09G091000 or GLYMA.01G228400 or GLYMA.15G231900 or GLYMA.14G093300 or GLYMA.U008600 or GLYMA.05G134900 or GLYMA.05G106100 or GLYMA.15G187800 or GLYMA.U041500 or GLYMA.10G098500 or GLYMA.15G187600 or GLYMA.14G093400 or GLYMA.15G116500 or GLYMA.U041400 or GLYMA.13G193600 or GLYMA.10G005500 or GLYMA.17G160400 or GLYMA.11G011200 or GLYMA.10G128100 or GLYMA.13G367000 or GLYMA.05G139800 or GLYMA.18G217700 or GLYMA.18G041700 or GLYMA.11G235100 or GLYMA.08G301000 or GLYMA.03G214500 or GLYMA.02G003300 or GLYMA.04G030800 or GLYMA.09G271600 or GLYMA.13G241500 or GLYMA.18G155500 or GLYMA.10G093900 or GLYMA.11G214800 or GLYMA.04G050600 or GLYMA.17G186100 or GLYMA.01G136900 or GLYMA.07G130200 or GLYMA.15G188000 or GLYMA.05G236100 or GLYMA.09G129000 or GLYMA.06G051400 or GLYMA.13G127400 or GLYMA.04G030700 or GLYMA.08G090100 or GLYMA.20G079400 or GLYMA.06G030700 or GLYMA.U040900 or GLYMA.17G185800 or GLYMA.05G204300 or GLYMA.01G172300 or GLYMA.08G011600 or GLYMA.14G103300 or GLYMA.19G211200 or GLYMA.15G006400

1635. RXN0-5330 (RXN0_5330_(NAD)_m)
   H+ + NADH + an ubiquinone => NAD+ + an ubiquinol  (mitochondrion)
   Genes: GLYMA.02G227700 or GLYMA.11G173700 or GLYMA.13G246600 or GLYMA.12G107000 or GLYMA.08G058000 or GLYMA.06G298300 or GLYMA.15G067300 or GLYMA.12G201300 or GLYMA.07G189900 or GLYMA.07G191200 or GLYMA.12G106900 or GLYMA.18G061700 or GLYMA.08G059300 or GLYMA.14G194600 or GLYMA.12G093900 or GLYMA.06G298200 or GLYMA.11G179300 or GLYMA.05G195400 or GLYMA.04G132100 or GLYMA.13G030800 or GLYMA.12G094100 or GLYMA.11G179400 or GLYMA.13G300900 or GLYMA.08G003000

1636. RXN0-5330 (RXN0_5330_(NADP)_m)
   H+ + an ubiquinone + NADPH => an ubiquinol + NADP  (mitochondrion)
   Genes: GLYMA.02G227700 or GLYMA.11G173700 or GLYMA.13G246600 or GLYMA.12G107000 or GLYMA.08G058000 or GLYMA.06G298300 or GLYMA.15G067300 or GLYMA.12G201300 or GLYMA.07G189900 or GLYMA.07G191200 or GLYMA.12G106900 or GLYMA.18G061700 or GLYMA.08G059300 or GLYMA.14G194600 or GLYMA.12G093900 or GLYMA.06G298200 or GLYMA.11G179300 or GLYMA.05G195400 or GLYMA.04G132100 or GLYMA.13G030800 or GLYMA.12G094100 or GLYMA.11G179400 or GLYMA.13G300900 or GLYMA.08G003000

1637. RXN-7183 (RXN_7183_NAD_m)
   NAD+ + 2 H2O + (S)-1-pyrroline-5-carboxylate => H+ + NADH + L-glutamate  (mitochondrion)
   Genes: GLYMA.05G029100 or GLYMA.20G086900 or GLYMA.17G097800 or GLYMA.17G097700 or GLYMA.05G029200

1638. SPONTPRO-RXN (SPONTPRO_RXN_m)
   H+ + H2O + (S)-1-pyrroline-5-carboxylate <=> L-glutamate-5-semialdehyde  (mitochondrion)

1639. ISOCITRATE-DEHYDROGENASE-NAD+-RXN (ISOCITRATE_DEHYDROGENASE_NAD_RXN_m)
   NAD+ + D-threo-isocitrate => NADH + CO2 + 2-oxoglutarate  (mitochondrion)
   Genes: GLYMA.10G058100 or GLYMA.13G144900 or GLYMA.11G084000 or GLYMA.02G042100 or GLYMA.14G001900 or GLYMA.16G118900

1640. 4-aminobutyrate--pyruvate transaminase (RXN_6902_m)
   4-AMINO-BUTYRATE_m + pyruvate => L-alanine + succinate semialdehyde  (mitochondrion)

1641. RXN0-1134 (RXN0_1134_m)
   H+ + pyruvate + Enzyme-N6-lipoyl-L-lysine_m => CO2 + Enzyme-N6-S-acetyldihydrolipoyl-L-lysine_m  (mitochondrion)
   Genes: GLYMA.18G130600 or GLYMA.02G294500 or GLYMA.16G018300 or GLYMA.14G020200 or GLYMA.01G038000 or GLYMA.18G130500 or GLYMA.14G186900 or GLYMA.05G141000 or GLYMA.07G049600 or GLYMA.14G092100 or GLYMA.02G026800 or GLYMA.19G141500 or GLYMA.08G096300 or GLYMA.08G292800 or GLYMA.17G231400 or GLYMA.19G260000 or GLYMA.03G261000

1642. RXN0-1133 (RXN0_1133_m)
   CoA + Enzyme-N6-S-acetyldihydrolipoyl-L-lysine_m => acetyl-CoA + Enzyme-N6-dihydrolipoyl-L-lysine_m  (mitochondrion)
   Genes: GLYMA.10G215400 or GLYMA.10G201000 or GLYMA.20G114500 or GLYMA.01G081900 or GLYMA.20G189500 or GLYMA.20G176300 or GLYMA.16G004400 or GLYMA.07G035000

1643. dihydrolipoyl dehydrogenase (RXN0_1132_m)
   NAD+ + Enzyme-N6-dihydrolipoyl-L-lysine_m => H+ + NADH + Enzyme-N6-lipoyl-L-lysine_m  (mitochondrion)
   Genes: GLYMA.19G024900

1644. ARYLFORMAMIDASE-RXN (ARYLFORMAMIDASE_RXN_c)
   H2O + N-formylkynurenine => H+ + Formate + L-kynurenine  (cytosol)
   Genes: GLYMA.11G000800 or GLYMA.20G126800 or GLYMA.10G263400 or GLYMA.04G140300 or GLYMA.20G126900 or GLYMA.10G263300

1645. ASPARTATEKIN-RXN (ASPARTATEKIN_RXN_p)
   ATP + L-ASPARTATE_p => ADP + L-aspartyl-4-phosphate  (plastid)
   Genes: GLYMA.16G147300 or GLYMA.19G102100 or GLYMA.08G107800 or GLYMA.18G002900 or GLYMA.02G066100 or GLYMA.16G049300 or GLYMA.05G151100